Model Exported from COBRA Toolbox (emilpaulitz/PCM): Starch and sucrose metabolism
Organism: an organism or community that the file does not name
22 reactions and 37 genes.

1. Phosphoglucomutase, EC 5.4.2.2
   beta-D-glucose 6-phosphate ⇌ Glucose 1-phosphate  (chloroplast)
   Genes: lcl_NC_033797.1_prot_XP_020261694.1_2759 or lcl_NC_033799.1_prot_XP_020268953.1_806 or lcl_NC_033801.1_prot_XP_020277160.1_3316
   KEGG R08639

2. alpha-D-glucose 1,6-phosphomutase, EC 5.4.2.2
   2 H+, proton + Glucose 1-phosphate ⇌ D-Glucose 6-phosphate  (chloroplast)
   Genes: lcl_NC_033797.1_prot_XP_020261694.1_2759

3. D-glucose-6-phosphate aldose-ketose-isomerase, EC 5.3.1.9
   D-Glucose 6-phosphate ⇌ D-Fructose 6-phosphate  (chloroplast)
   Genes: LOC109832829 or lcl_NC_033796.1_prot_XP_020255859.1_494

4. UDP-glucose:D-fructose-6-phosphate 2-alpha-D-glucosyltransferase, EC 2.4.1.14
   UDP-Glucose + D-Fructose 6-phosphate → Uridine diphosphate + H+, proton + Sucrose 6'-phosphate  (chloroplast)
   Genes: Potri.018G124700 or Potri.018G025100 or Potri.006G064300 or Potri.017G057800 or Potri.013G095500 or Potri.001G317600
   Note: Evidence and GPR from Uniprot or BRENDA

5. G1P adenylyltransferase, EC 2.7.7.27
   Adenosine 5-triphosphate + H+, proton + Glucose 1-phosphate → Diphosphate, Pyrophosphate + ADP-Glucose  (chloroplast)
   Genes: (At1g05610 and At1g27680) or (At1g05610 and At2g21590) or (At1g05610 and At4g39210) or (At1g05610 and lcl_NC_033796.1_prot_XP_020258102.1_3502) or (At1g27680 and lcl_NC_033800.1_prot_XP_020273691.1_4434) or (At2g21590 and lcl_NC_033800.1_prot_XP_020273691.1_4434) or (At4g39210 and lcl_NC_033800.1_prot_XP_020273691.1_4434) or (lcl_NC_033796.1_prot_XP_020258102.1_3502 and lcl_NC_033800.1_prot_XP_020273691.1_4434)
   KEGG R00948

6. starch synthase, EC 2.4.1.21
   H2O, water + ADP-Glucose → Adenosine 5-diphosphate + H+, proton + Starch, X+1 glucose units  (chloroplast)
   Genes: LOC109825695 or LOC109833869
   KEGG R06049

7. ATP:D-fructose 6-phosphotransferase, EC 2.7.1.1, 2.7.1.4
   Adenosine 5-triphosphate + H+, proton + D-Fructose → Adenosine 5-diphosphate + D-Fructose 6-phosphate  (chloroplast)
   Genes: lcl_NC_033799.1_prot_XP_020270245.1_1884

8. UDP-glucose:glycogen 4-alpha-D-glucosyltransferase, EC 2.4.1.242
   UDP-Glucose + Starch, X+1 glucose units → Uridine diphosphate + H+, proton + Starch, X+2 glucose units  (chloroplast)
   Genes: LOC109848515

9. NDP-glucose:1,4-alpha-D-glucan 4-alpha-D-glucosyltransferase, EC 2.4.1.242
   Starch, X+1 glucose units + NDP-glucose ⇌ NDP + Starch, X+2 glucose units  (chloroplast)
   Genes: LOC109848515

10. NDP-glucose:1,4-alpha-D-glucan 4-alpha-D-glucosyltransferase, EC 2.4.1.242
   NDP-glucose + Starch, X+2 glucose units ⇌ NDP + Starch, X+3 glucose units  (chloroplast)
   Genes: LOC109848515

11. amylase, EC 3.2.1.1, 3.2.1.2
   H2O, water + Starch, X+3 glucose units → Maltose + Starch, X+1 glucose units  (chloroplast)
   Genes: (At1g69830 and At2g32290) or (At1g69830 and At3g23920) or (At1g69830 and At4g00490) or (At1g69830 and At4g15210) or (At1g69830 and At4g17090) or (At1g69830 and At5g18670)
   KEGG R06159

12. disproportionating enzyme, EC 2.4.1.25
   Maltose + Starch, X+1 glucose units → Glucose + Starch, X+2 glucose units  (chloroplast)
   Genes: LOC109833891
   KEGG R06069

13. starch synthase, EC 2.4.1.21
   ADP-Glucose + Starch, X+2 glucose units → Adenosine 5-diphosphate + H+, proton + Starch, X+3 glucose units  (chloroplast)
   Genes: LOC109825695 or LOC109833869
   KEGG R06049

14. disproportionating enzyme, EC 2.4.1.25
   2 Starch, X+3 glucose units → Glucose + Starch, X+5 glucose units  (chloroplast)
   Genes: LOC109833891
   KEGG R06069

15. amylase, EC 3.2.1.1, 3.2.1.2
   H2O, water + Starch, X+5 glucose units → Maltose + Starch, X+3 glucose units  (chloroplast)
   Genes: (At1g69830 and At2g32290) or (At1g69830 and At3g23920) or (At1g69830 and At4g00490) or (At1g69830 and At4g15210) or (At1g69830 and At4g17090) or (At1g69830 and At5g18670)
   KEGG R06159

16. disproportionating enzyme, EC 2.4.1.25
   Maltose + Starch, X+2 glucose units → Glucose + Starch, X+3 glucose units  (chloroplast)
   Genes: LOC109833891
   KEGG R06069

17. 1,4-alpha-D-Glucan:orthophosphate alpha-D-glucosyltransferase, EC 3.2.1.1, 2.4.1.1
   Orthophosphate + Starch, X+3 glucose units ⇌ Glucose 1-phosphate + Starch, X+2 glucose units  (chloroplast)
   Genes: LOC109820177

18. (starch) phosphorylase, EC 3.2.1.1, 2.4.1.1
   Orthophosphate + Starch, X+2 glucose units → Glucose 1-phosphate + Starch, X+1 glucose units  (chloroplast)
   Genes: At1g69830 and lcl_NC_033801.1_prot_XP_020243703.1_4259

19. starch synthase, EC 2.4.1.21
   ADP-Glucose + Starch, X+1 glucose units → Adenosine 5-diphosphate + H+, proton + Starch, X+2 glucose units  (chloroplast)
   Genes: LOC109825695 or LOC109833869
   KEGG R06049

20. UDP-glucose:glycogen 4-alpha-D-glucosyltransferase, EC 2.4.1.242
   UDP-Glucose + Starch, X+2 glucose units → Uridine diphosphate + H+, proton + Starch, X+3 glucose units  (chloroplast)
   Genes: LOC109848515

21. sucrose-6F-phosphate phosphohydrolase, EC 3.1.3.24
   H2O, water + Sucrose 6'-phosphate → Orthophosphate + 2 H+, proton + Sucrose  (chloroplast)
   Genes: Potri.006G199800 or Potri.008G013300 or Potri.016G066100
   Note: Evidence and GPR from Uniprot or BRENDA

22. sucrose 6-phosphate fructohydrolase, EC 3.2.1.26
   H2O, water + Sucrose 6-phosphate → D-Glucose 6-phosphate + D-Fructose  (chloroplast)
   Genes: lcl_NC_033795.1_prot_XP_020253275.1_1131 or lcl_NC_033795.1_prot_XP_020253276.1_1132 or lcl_NC_033795.1_prot_XP_020253277.1_1133
   Note: Imported from aragem model, gpr from Uniprot